Psychrobacter_sp__A36_bc80__testmultiplegenomes_RAST_fbamodel_SEED_model (TheMEMOLab/SalmonMicrobialGenomeAtlas_SMGA): Phenylalanine metabolism
Organism: Psychrobacter sp.
6 reactions and 22 genes.
The model file names no subsystems; reactions are grouped by the subsystem or pathway that their identifiers have in BiGG, VMH, KEGG or MetaCyc, so a group may be only a fragment of its pathway.

1. acetaldehyde:NAD+ oxidoreductase (CoA-acetylating) (rxn00171_c0), EC 1.2.1.10
   NAD + CoA + Acetaldehyde <-> NADH + Acetyl-CoA + H+  (cytosol_0)
   Genes: Psychrobacter_sp._A36_bc80__testmultiplegenomes.RAST.CDS.3380 or Psychrobacter_sp._A36_bc80__testmultiplegenomes.RAST.CDS.667 or Psychrobacter_sp._A36_bc80__testmultiplegenomes.RAST.CDS.1767 or Psychrobacter_sp._A36_bc80__testmultiplegenomes.RAST.CDS.2522 or Psychrobacter_sp._A36_bc80__testmultiplegenomes.RAST.CDS.2730

2. Succinyl-CoA:acetyl-CoA C-acyltransferase (rxn00598_c0), EC 2.3.1.-, 2.3.1.16, 2.3.1.174
   Acetyl-CoA + 5 H+ + Succinyl-CoA -> CoA + 3-Oxoadipyl-CoA  (cytosol_0)
   Genes: Psychrobacter_sp._A36_bc80__testmultiplegenomes.RAST.CDS.3041 or Psychrobacter_sp._A36_bc80__testmultiplegenomes.RAST.CDS.3040

3. (S)-3-hydroxyacyl-CoA:NAD+ oxidoreductase (rxn04750_c0), EC 1.1.1.157, 1.1.1.35
   NAD + 4 H+ + (3S)-3-Hydroxyadipyl-CoA <-> NADH + 3-Oxoadipyl-CoA  (cytosol_0)
   Genes: (Psychrobacter_sp._A36_bc80__testmultiplegenomes.RAST.CDS.1218 or Psychrobacter_sp._A36_bc80__testmultiplegenomes.RAST.CDS.1220 or Psychrobacter_sp._A36_bc80__testmultiplegenomes.RAST.CDS.3534 or Psychrobacter_sp._A36_bc80__testmultiplegenomes.RAST.CDS.1219 or Psychrobacter_sp._A36_bc80__testmultiplegenomes.RAST.CDS.3042) and Psychrobacter_sp._A36_bc80__testmultiplegenomes.RAST.CDS.3534

4. L Phenylalanine tetrahydrobiopterin oxygen oxidoreductase 4 hydroxylating (rxn01315_c0), EC 1.14.16.1
   O2 + L-Phenylalanine + Tetrahydrobiopterin -> H2O + L-Tyrosine + Dihydrobiopterin  (cytosol_0)
   Genes: Psychrobacter_sp._A36_bc80__testmultiplegenomes.RAST.CDS.2463

5. L-Phenylalanine:2-oxoglutarate aminotransferase (rxn00493_c0), EC 2.6.1.1, 2.6.1.5, 2.6.1.57
   2-Oxoglutarate + L-Phenylalanine <-> L-Glutamate + Phenylpyruvate  (cytosol_0)
   Genes: Psychrobacter_sp._A36_bc80__testmultiplegenomes.RAST.CDS.2460 or (Psychrobacter_sp._A36_bc80__testmultiplegenomes.RAST.CDS.2420 and Psychrobacter_sp._A36_bc80__testmultiplegenomes.RAST.CDS.1267) or (Psychrobacter_sp._A36_bc80__testmultiplegenomes.RAST.CDS.3518 or Psychrobacter_sp._A36_bc80__testmultiplegenomes.RAST.CDS.3519 or Psychrobacter_sp._A36_bc80__testmultiplegenomes.RAST.CDS.3517 or Psychrobacter_sp._A36_bc80__testmultiplegenomes.RAST.CDS.2267 or Psychrobacter_sp._A36_bc80__testmultiplegenomes.RAST.CDS.747)

6. Phenylpyruvate:oxygen oxidoreductase (hydroxylating,decarboxylating) (rxn00999_c0), EC 1.13.11.27
   O2 + Phenylpyruvate -> CO2 + 2-Hydroxyphenylacetate  (cytosol_0)
   Genes: Psychrobacter_sp._A36_bc80__testmultiplegenomes.RAST.CDS.2462